One subsystem of Path2Models BMID000000141582, a genome-scale metabolic model of Polaromonas naphthalenivorans (strain CJ2): 21 reactions and 19 genes.
The model assigns no subsystems; reactions are grouped by the KEGG pathway of their KEGG reaction, so a group may be only a fragment of its pathway. Arrows are two-way because the pipeline did not curate directions.

- H(+) + 3-Chloro-2-hydroxymuconic semialdehyde ⇌ 3-chlorocatechol + dioxygen in the intracellular. 3-chlorocatechol:oxygen 1,2-oxidoreductase (decyclizing) (EC 1.13.11.39), encoded by Pnap_4146.
- 2 H(+) + 2-chloro-cis,cis-muconate(2-) ⇌ 3-chlorocatechol + dioxygen in the intracellular. catechol:oxygen 1,2-oxidoreductase (EC 1.13.11.1), encoded by Pnap_2116.
- H(+) + 2,3,5-trichloro-cis,cis-muconate(2-) ⇌ dioxygen + 3,4,6-trichlorocatechol in the intracellular. catechol:oxygen 1,2-oxidoreductase (EC 1.13.11.1), encoded by Pnap_2116.
- H(+) + NADH(2-) + benzene + dioxygen ⇌ cis-1,2-dihydrobenzene-1,2-diol + NAD(+) in the intracellular. benzene,NADH:oxygene 1,2-oxidoreductase (EC 1.14.12.3), encoded by Pnap_2461 or Pnap_4148 or Pnap_4149 or MetaCyc_GJ8X_4206_MONOMER.
- H(+) + NADH(2-) + catechol ⇌ cis-1,2-dihydrobenzene-1,2-diol + NAD(+) in the intracellular. cis-1,2-dihydrobenzene-1,2-diol:NAD+ oxidoreductase (EC 1.3.1.19), encoded by MetaCyc_GJ8X_4202_MONOMER.
- H(+) + Cl(-) + 2-chloro-3-oxoadipate + 2 NAD(+) ⇌ 2 H(+) + 2 NADH(2-) + 2,5-dichloro-4-oxohex-2-enedioate(2-) in the intracellular. 3-oxoadipate:NAD(P)+ oxidoreductase (EC 1.3.1.32), encoded by Pnap_3908.
- H2O + 2,5-dichloro-trans-dienelactone ⇌ H(+) + 2,5-dichloro-4-oxohex-2-enedioate(2-) in the intracellular. 4-carboxymethylenebut-2-en-4-olide lactonohydrolase (EC 3.1.1.45), encoded by Pnap_0188 or Pnap_2091.
- Cl(-) + maleylacetate + NAD(+) ⇌ NADH(2-) + 2-chloromaleylacetate in the intracellular. R05355 (EC 1.3.1.32), encoded by Pnap_3908.
- H2O + cis-2-chloro-4-carboxylatomethylenebut-2-en-1,4-olide ⇌ H(+) + 2-chloromaleylacetate in the intracellular. R05511 (EC 3.1.1.45), encoded by Pnap_0188 or Pnap_2091.
- H(+) + Cl(-) + 2 NAD(+) + 2,4-Dichloro-3-oxoadipate ⇌ 2 H(+) + 2 NADH(2-) + 2,3,5-trichloromaleylacetic acid in the intracellular. 2,4-dichloro-3-oxoadipate:NAD+ oxidoreductase (EC 1.3.1.32), encoded by Pnap_3908.
- H(+) + Cl(-) + 2 NADP(+) + 2,4-Dichloro-3-oxoadipate ⇌ 2 H(+) + 2 NADPH + 2,3,5-trichloromaleylacetic acid in the intracellular. 2,4-dichloro-3-oxoadipate:NADP+ oxidoreductase (EC 1.3.1.32), encoded by Pnap_3908.
- H2O + 2,3,5-Trichlorodienelactone ⇌ H(+) + 2,3,5-trichloromaleylacetic acid in the intracellular. 2,3,5-trichlorodienelactone lactonohydrolase (EC 3.1.1.45), encoded by Pnap_0188 or Pnap_2091.
- H2O + Cl(-) + 5-chlorohydroxyquinol + 2 NAD(+) ⇌ H(+) + 2 NADH(2-) + 2,5-dichloro-p-quinol + dioxygen in the intracellular. R05446 (EC 1.14.13.-), encoded by Pnap_4148.
- 2 H(+) + 3-chloro-cis,cis-muconate(2-) ⇌ 4-chlorocatechol + dioxygen in the intracellular. R04258 (EC 1.13.11.1), encoded by Pnap_2116 or MetaCyc_GJ8X_2150_MONOMER.
- H(+) + tetrachloro-cis,cis-muconate(2-) ⇌ dioxygen + tetrachlorocatechol in the intracellular. tetrachlorocatechol:oxygen 1,2-oxidoreductase (EC 1.13.11.1), encoded by Pnap_2116.
- H2O + trans-dienelactone ⇌ H(+) + maleylacetate in the intracellular. 4-carboxymethylenebut-2-en-4-olide lactonohydrolase (EC 3.1.1.45), encoded by Pnap_0188 or Pnap_2091 or MetaCyc_GJ8X_2219_MONOMER or MetaCyc_GJ8X_188_MONOMER or MetaCyc_GJ8X_2125_MONOMER.
- H2O + 4-carboxylatomethylenebut-2-en-4-olide ⇌ H(+) + maleylacetate in the intracellular. 4-Carboxymethylenebut-2-en-4-olide lactonohydrolase (EC 3.1.1.45), encoded by Pnap_0188 or Pnap_2091 or MetaCyc_GJ8X_2219_MONOMER or MetaCyc_GJ8X_188_MONOMER or MetaCyc_GJ8X_2125_MONOMER.
- H(+) + 3-chloro-cis,cis-muconate(2-) ⇌ CO(2) + Cl(-) + protoanemonin in the intracellular. R05390 (EC 5.5.1.1), encoded by Pnap_2119.
- H2O + protoanemonin ⇌ H(+) + cis-Acetylacrylate in the intracellular. Protoanemonin lactonohydrolase (EC 3.1.1.45), encoded by Pnap_0188 or Pnap_2091.
- H(+) + glycolate + Cl(-) ⇌ chloroacetate + H2O in the intracellular. Chloroacetic acid halidohydrolase (EC 3.8.1.10, 3.8.1.2, 3.8.1.3, 3.8.1.9), encoded by Pnap_1631 or Pnap_3684 or MetaCyc_GJ8X_3739_MONOMER.
- H(+) + 3-chloro-cis,cis-muconate(2-) ⇌ (2-chloro-5-oxo-2,5-dihydro-2-furyl)acetate in the intracellular. 2-Chloro-2,5-dihydro-5-oxofuran-2-acetate lyase (decyclizing) (EC 5.5.1.7), encoded by MetaCyc_GJ8X_2153_MONOMER.

Subsystem: Chlorocyclohexane and chlorobenzene degradation